Glucosinolate biosynthesis in Listeria monocytogenes 07PF0776
Subsystem of 1126011.4 (emmamglass/PATHGENN), a genome-scale metabolic model of Listeria monocytogenes 07PF0776. It holds 6 reactions and 1 gene.
The model file names no subsystems; reactions are grouped by the subsystem or pathway that their identifiers have in BiGG, VMH, KEGG or MetaCyc, so a group may be only a fragment of its pathway.
The model names genes by KEGG entries, such as lmf:LMOf2365_2012. These are probably homologs, not this organism's own genes.

1. 2-(2'-methylthio)ethylmalate hydroxymutase, EC 5.4.4.-
   2-(2'-Methylthio)ethylmalate ⇌ 3-(2'-Methylthio)ethylmalate  (cytosol)
   Genes: lmf:LMOf2365_2012

2. 2-(3'-methylthio)heptylmalate hydroxymutase, EC 5.4.4.-
   2-(7'-Methylthio)heptylmalate ⇌ 3-(7'-Methylthio)heptylmalate  (cytosol)
   Genes: lmf:LMOf2365_2012

3. 2-(3'-methylthio)butylmalate hydroxymutase, EC 5.4.4.-
   2-(4'-Methylthio)butylmalate ⇌ 3-(4'-Methylthio)butylmalate  (cytosol)
   Genes: lmf:LMOf2365_2012

4. 2-(3'-methylthio)pentylmalate hydroxymutase, EC 5.4.4.-
   2-(5'-Methylthio)pentylmalate ⇌ 3-(5'-Methylthio)pentylmalate  (cytosol)
   Genes: lmf:LMOf2365_2012

5. 2-(3'-methylthio)hexylmalate hydroxymutase, EC 5.4.4.-
   2-(6'-Methylthio)hexylmalate ⇌ 3-(6'-Methylthio)hexylmalate  (cytosol)
   Genes: lmf:LMOf2365_2012

6. 2-(3'-methylthio)propylmalate hydroxymutase, EC 5.4.4.-
   2-(3'-Methylthio)propylmalate ⇌ 3-(3'-Methylthio)propylmalate  (cytosol)
   Genes: lmf:LMOf2365_2012